AGORA2 Campylobacter jejuni subsp jejuni 2008 894: Heme synthesis
Organism: Campylobacter jejuni subsp jejuni 2008 894
8 reactions and 9 genes.

1. Ferrochelatase, Cytosol
   Fe2+ + Protoporphyrin → 2 H+ + Protoheme  (cytosol)
   Genes: CJE146_RS01070

2. glutamate-1-semialdehyde aminotransferase, EC 5.4.3.8
   L-Glutamate 1-semialdehyde ⇌ 5-Amino-4-oxopentanoate  (cytosol)
   Genes: CJE146_RS05035

3. Porphobilinogen Synthase, EC 4.2.1.24
   2 5-Amino-4-oxopentanoate → 2 H2O + H+ + Porphobilinogen  (cytosol)
   Genes: CJE146_RS01210

4. Hydroxymethylbilane Synthase, EC 2.5.1.61, 4.3.1.8
   H2O + 4 Porphobilinogen → Hydroxymethylbilane + 4 Ammonium  (cytosol)
   Genes: CJE146_RS05680

5. Uroporphyrinogen-Iii Synthase, EC 4.2.1.75
   Hydroxymethylbilane → H2O + Uroporphyrinogen III  (cytosol)
   Genes: (WP_002892227.1 or CJE146_RS06475) or WP_002892894.1

6. Uroporphyrinogen Decarboxylase (Uroporphyrinogen Iii), EC 4.1.1.37
   4 H+ + Uroporphyrinogen III → 4 CO2 + Coproporphyrinogen III  (cytosol)
   Genes: CJE146_RS03645

7. Coproporphyrinogen Oxidase (O2 Required), EC 1.3.3.3
   Coproporphyrinogen III + 2 H+ + O2 → 2 CO2 + 2 H2O + Protoporphyrinogen IX  (cytosol)
   Genes: CJE146_RS05515

8. uroporphyrinogen decarboxylase (uroporphyrinogen I), EC 4.1.1.37
   UroporphyrinogenI + 4 H+ → 4 CO2 + Coproporphyrinogen I  (cytosol)
   Genes: CJE146_RS03645

Genes: CJE146_RS05515, CJE146_RS01070, CJE146_RS05035, CJE146_RS05680, CJE146_RS01210, WP_002892227.1, CJE146_RS06475, WP_002892894.1, CJE146_RS03645